tRNA Charging in Escherichia coli str. K-12 substr. MG1655
Subsystem of glcAnaerobicNo3 (SBRG/MetPath), a genome-scale metabolic model of Escherichia coli str. K-12 substr. MG1655. It holds 22 reactions and 24 genes.

reaction | equation | compartment | EC | gene rule | PMID
ALATRS: Alanyl-tRNA synthetase | L-Alanine + ATP + TRNA(Ala) => L-Alanyl-tRNA(Ala) + AMP + Diphosphate | cytosol | 6.1.1.7 | alaS | -
ARGTRS: Arginyl-tRNA synthetase | L-Arginine + ATP + TRNA(Arg) => AMP + L-Arginyl-tRNA(Arg) + Diphosphate | cytosol | 6.1.1.19 | argS | -
ASNTRS: Asparaginyl-tRNA synthetase | L-Asparagine + ATP + TRNA(Asn) => AMP + L-Asparaginyl-tRNA(Asn) + Diphosphate | cytosol | 6.1.1.22 | asnS | -
ASPTRS: Aspartyl-tRNA synthetase | L-Aspartate + ATP + TRNA(Asp) => AMP + L-Aspartyl-tRNA(Asp) + Diphosphate | cytosol | 6.1.1.12, 6.1.1.23 | aspS | -
CYSTRS: Cysteinyl-tRNA synthetase | ATP + L-Cysteine + TRNA(Cys) => AMP + L-Cysteinyl-tRNA(Cys) + Diphosphate | cytosol | 6.1.1.15, 6.1.1.16 | cysS | -
GLNTRS: Glutaminyl-tRNA synthetase | ATP + L-Glutamine + TRNA(Gln) => AMP + L-Glutaminyl-tRNA(Gln) + Diphosphate | cytosol | 6.1.1.18 | glnS | -
GLYTRS: Glycyl-tRNA synthetase | ATP + Glycine + TRNA(Gly) => AMP + Glycyl-tRNA(Gly) + Diphosphate | cytosol | 6.1.1.14 | glyS and glyQ | -
HISTRS: Histidyl-tRNA synthetase | ATP + L-Histidine + TRNA(His) => AMP + L-Histidyl-tRNA(His) + Diphosphate | cytosol | 6.1.1.21 | hisS | -
ILETRS: Isoleucyl-tRNA synthetase | ATP + L-Isoleucine + TRNA(Ile) => AMP + L-Isoleucyl-tRNA(Ile) + Diphosphate | cytosol | 6.1.1.5 | ileS | -
LEUTRS: Leucyl-tRNA synthetase | ATP + L-Leucine + TRNA(Leu) => AMP + L-Leucyl-tRNA(Leu) + Diphosphate | cytosol | 6.1.1.4 | leuS | -
LYSTRS: Lysyl-tRNA synthetase | ATP + L-Lysine + TRNA(Lys) => AMP + L-Lysine-tRNA (Lys) + Diphosphate | cytosol | 6.1.1.6 | lysU or lysS | -
METTRS: Methionyl-tRNA synthetase | ATP + L-Methionine + TRNA(Met) => AMP + L-Methionyl-tRNA (Met) + Diphosphate | cytosol | 6.1.1.10 | metG | -
FMETTRS: Methionyl-tRNA formyltransferase | 10-Formyltetrahydrofolate + L-Methionyl-tRNA (Met) => N-Formylmethionyl-tRNA + H+ + 5,6,7,8-Tetrahydrofolate | cytosol | 2.1.2.9 | fmt | -
PHETRS: Phenylalanyl-tRNA synthetase | ATP + L-Phenylalanine + TRNA(Phe) => AMP + L-Phenylalanyl-tRNA(Phe) + Diphosphate | cytosol | 6.1.1.20 | pheT and pheS | -
PROTRS: Prolyl-tRNA synthetase | ATP + L-Proline + TRNA(Pro) => AMP + Diphosphate + L-Prolyl-tRNA(Pro) | cytosol | 6.1.1.15 | proS | -
SERTRS: Seryl-tRNA synthetase | ATP + L-Serine + TRNA(Ser) => AMP + Diphosphate + L-Seryl-tRNA(Ser) | cytosol | 6.1.1.11 | serS | -
SERTRS2: Seryl-tRNA synthetase (selenocystein) | ATP + L-Serine + TRNA(SeCys) => AMP + Diphosphate + L-Seryl-tRNA(Sec) | cytosol | 6.1.1.11 | serS | -
SELCYSS: Selenocysteine synthase | Selenophosphate + L-Seryl-tRNA(Sec) => H+ + Phosphate + L-Selenocysteinyl-tRNA(Sec) | cytosol | 2.9.1.1 | selA | -
THRTRS: Threonyl-tRNA synthetase | ATP + L-Threonine + TRNA(Thr) => AMP + Diphosphate + L-Threonyl-tRNA(Thr) | cytosol | 6.1.1.3 | thrS | -
TRPTRS: Tryptophanyl-tRNA synthetase | ATP + TRNA(Trp) + L-Tryptophan => AMP + Diphosphate + L-Tryptophanyl-tRNA(Trp) | cytosol | 6.1.1.2 | trpS | -
TYRTRS: Tyrosyl-tRNA synthetase | ATP + TRNA(Tyr) + L-Tyrosine => AMP + Diphosphate + L-Tyrosyl-tRNA(Tyr) | cytosol | 6.1.1.1 | tyrS | -
VALTRS: Valyl-tRNA synthetase | ATP + TRNA(Val) + L-Valine => AMP + Diphosphate + L-Valyl-tRNA(Val) | cytosol | 6.1.1.9 | valS | -

Genes: alaS, argS, asnS, aspS, cysS, fmt, glnS, glyS, glyQ, hisS, ileS, leuS, lysU, lysS, metG, pheT, pheS, proS, selA, serS, thrS, trpS, tyrS, valS